Pathway: O-Antigen repeat unit biosynthesis - Escherichia coli O55:H7 CB9615 (EPEC)
KEGG pathway eok00542
Organism: Escherichia coli O55:H7 CB9615 (EPEC) (Prokaryotes > Bacteria > Enterobacteria > Escherichia)
The steps and any description are KEGG's general ones. This genome's genes are matched to them by orthology.
Class: Metabolism > Glycan biosynthesis and metabolism

O-antigen is a repetitive glycan polymer synthesized as the most variable part in the lipopolysaccharide (LPS) biosynthesis (map00541). Structural diversity of O-antigen repeat units results from genetic diversity as summarized here for completely sequenced Escherichia coli genomes, many of which are for pathogenic strains.

## Genes
  rfe (G2583_4578): Undecaprenyl-phosphate alpha-N-acetylglucosaminyl 1-phosphate transferase [K02851; EC 2.7.8.33, 2.7.8.35]
  wbgM (G2583_2563): Putative galactosyltransferase WbgM [K21586]
  wbgP (G2583_2554): Putative glycosyltransferase WbgP [K23229]
  wbgO (G2583_2555): Putative glycosyltransferase WbgO [K23230]
  wbgN (G2583_2558): Putative fucosyltransferase WbgN [K20883; EC 2.4.1.341]
